# Phenylalanine, tyrosine and tryptophan biosynthesis - Escherichia coli O81 ED1a (commensal)
KEGG pathway ecq00400
Organism: Escherichia coli O81 ED1a (commensal) (Prokaryotes > Bacteria > Enterobacteria > Escherichia)
Genes are placed on KEGG's reference pathway by orthology. The organism may not use every step.
Class: Metabolism > Amino acid metabolism

## Shikimate pathway, phosphoenolpyruvate + erythrose-4P => chorismate (module M00022, complete in this genome)
Step 1: Phosphoenolpyruvate + D-Erythrose 4-phosphate => 2-Dehydro-3-deoxy-D-arabino-heptonate 7-phosphate. Phosphoenolpyruvate + D-Erythrose 4-phosphate + H2O <=> 2-Dehydro-3-deoxy-D-arabino-heptonate 7-phosphate + Orthophosphate (R01826, EC 2.5.1.54). Catalysed by 3-deoxy-7-phosphoheptulonate synthase: aroG (ECED1_0715), aroH (ECED1_1906), aroF (ECED1_3040).
Step 2: 2-Dehydro-3-deoxy-D-arabino-heptonate 7-phosphate => 3-Dehydroquinate. 2-Dehydro-3-deoxy-D-arabino-heptonate 7-phosphate <=> 3-Dehydroquinate + Orthophosphate (R03083, EC 4.2.3.4). Catalysed by 3-dehydroquinate synthase: aroB (ECED1_4047).
Step 3: 3-Dehydroquinate <=> 3-Dehydroshikimate. 3-Dehydroquinate <=> 3-Dehydroshikimate + H2O (R03084, EC 4.2.1.10). Catalysed by 3-dehydroquinate dehydratase I: aroD (ECED1_1892).
Step 4: 3-Dehydroshikimate <=> Shikimate. Shikimate + NADP+ <=> 3-Dehydroshikimate + NADPH + H+ (R02413, EC 1.1.1.25, 1.1.1.282). Catalysed by shikimate dehydrogenase: aroE (ECED1_3945); quinate/shikimate dehydrogenase: ydiB (ECED1_1891).
Step 5: Shikimate => Shikimate 3-phosphate. ATP + Shikimate <=> ADP + Shikimate 3-phosphate (R02412, EC 2.7.1.71). Catalysed by shikimate kinase: aroL (ECED1_0411), aroK (ECED1_4048).
Step 6: Shikimate 3-phosphate <=> 5-O-(1-Carboxyvinyl)-3-phosphoshikimate. Phosphoenolpyruvate + Shikimate 3-phosphate <=> Orthophosphate + 5-O-(1-Carboxyvinyl)-3-phosphoshikimate (R03460, EC 2.5.1.19). Catalysed by 3-phosphoshikimate 1-carboxyvinyltransferase: aroA (ECED1_0935).
Step 7: 5-O-(1-Carboxyvinyl)-3-phosphoshikimate => Chorismate. 5-O-(1-Carboxyvinyl)-3-phosphoshikimate <=> Chorismate + Orthophosphate (R01714, EC 4.2.3.5). Catalysed by chorismate synthase: aroC (ECED1_2793).

## Tryptophan biosynthesis, chorismate => tryptophan (module M00023, complete in this genome)
Step 1: Chorismate => Anthranilate. Chorismate + Ammonia <=> Anthranilate + Pyruvate + H2O (R00985, EC 4.1.3.27). Catalysed by anthranilate synthase component I: trpE (ECED1_1471); anthranilate synthase/phosphoribosyltransferase: trpD (ECED1_1470). Alternatively: Chorismate + L-Glutamine <=> Anthranilate + Pyruvate + L-Glutamate (R00986, EC 4.1.3.27). Catalysed by anthranilate synthase component I: trpE; anthranilate synthase/phosphoribosyltransferase: trpD.
Step 2: Anthranilate <=> N-(5-Phospho-D-ribosyl)anthranilate. N-(5-Phospho-D-ribosyl)anthranilate + Diphosphate <=> Anthranilate + 5-Phospho-alpha-D-ribose 1-diphosphate (R01073, EC 2.4.2.18). Catalysed by anthranilate synthase/phosphoribosyltransferase: trpD.
Step 3: N-(5-Phospho-D-ribosyl)anthranilate <=> 1-(2-Carboxyphenylamino)-1-deoxy-D-ribulose 5-phosphate (R03509, EC 5.3.1.24). Catalysed by indole-3-glycerol phosphate synthase / phosphoribosylanthranilate isomerase: trpC (ECED1_1469).
Step 4: 1-(2-Carboxyphenylamino)-1-deoxy-D-ribulose 5-phosphate <=> Indoleglycerol phosphate. 1-(2-Carboxyphenylamino)-1-deoxy-D-ribulose 5-phosphate <=> Indoleglycerol phosphate + CO2 + H2O (R03508, EC 4.1.1.48). Catalysed by indole-3-glycerol phosphate synthase / phosphoribosylanthranilate isomerase: trpC.
Step 5: Indoleglycerol phosphate <=> L-Tryptophan. L-Serine + Indoleglycerol phosphate <=> L-Tryptophan + D-Glyceraldehyde 3-phosphate + H2O (R02722, EC 4.2.1.20). Catalysed by tryptophan synthase alpha chain: trpA (ECED1_1467); tryptophan synthase beta chain: trpB (ECED1_1468).

## Phenylalanine biosynthesis, chorismate => phenylpyruvate => phenylalanine (module M00024, complete in this genome)
Step 1: Chorismate <=> Prephenate (R01715, EC 5.4.99.5). Catalysed by chorismate mutase / prephenate dehydratase: pheA (ECED1_3038); chorismate mutase / prephenate dehydrogenase: tyrA (ECED1_3039).
Step 2: Prephenate => Phenylpyruvate. Prephenate <=> Phenylpyruvate + H2O + CO2 (R01373, EC 4.2.1.51). Catalysed by chorismate mutase / prephenate dehydratase: pheA.
Step 3: Phenylpyruvate <=> L-Phenylalanine. L-Phenylalanine + 2-Oxoglutarate <=> Phenylpyruvate + L-Glutamate (R00694, EC 2.6.1.1, 2.6.1.57, 2.6.1.9). Catalysed by aspartate aminotransferase: aspC (ECED1_0958); histidinol-phosphate aminotransferase: hisC (ECED1_2370); aromatic-amino-acid transaminase: tyrB (ECED1_4768).

## Tyrosine biosynthesis, chorismate => HPP => tyrosine (module M00025, complete in this genome)
Step 1: Chorismate <=> Prephenate. Reaction R01715 (pheA, tyrA), as in step 1 of module M00024.
Step 2: Prephenate <=> 3-(4-Hydroxyphenyl)pyruvate. Prephenate + NAD+ <=> 3-(4-Hydroxyphenyl)pyruvate + CO2 + NADH + H+ (R01728, EC 1.3.1.12). Catalysed by chorismate mutase / prephenate dehydrogenase: tyrA.
Step 3: 3-(4-Hydroxyphenyl)pyruvate <=> L-Tyrosine. L-Tyrosine + 2-Oxoglutarate <=> 3-(4-Hydroxyphenyl)pyruvate + L-Glutamate (R00734, EC 2.6.1.1, 2.6.1.57, 2.6.1.9). Catalysed by aspartate aminotransferase: aspC; histidinol-phosphate aminotransferase: hisC; aromatic-amino-acid transaminase: tyrB.

## Further reactions
- Prephenate => L-Arogenate. Oxaloacetate + L-Arogenate <=> L-Aspartate + Prephenate (R01731, EC 2.6.1.57). Catalysed by aromatic-amino-acid transaminase: tyrB.
- L-Arogenate => L-Phenylalanine. L-Arogenate <=> L-Phenylalanine + H2O + CO2 (R00691, EC 4.2.1.51). Catalysed by chorismate mutase / prephenate dehydratase: pheA.
- Shikimate <=> 3-Dehydroshikimate. Shikimate + NAD+ <=> 3-Dehydroshikimate + NADH + H+ (R06847, EC 1.1.1.282). Catalysed by quinate/shikimate dehydrogenase: ydiB.
- Indoleglycerol phosphate <=> Indole. Indoleglycerol phosphate <=> Indole + D-Glyceraldehyde 3-phosphate (R02340, EC 4.2.1.20). Catalysed by tryptophan synthase alpha chain: trpA; tryptophan synthase beta chain: trpB.
- Indole => L-Tryptophan. L-Serine + Indole <=> L-Tryptophan + H2O (R00674, EC 4.2.1.20). Catalysed by tryptophan synthase alpha chain: trpA; tryptophan synthase beta chain: trpB.
- Quinate <=> 3-Dehydroquinate. Quinate + NAD+ <=> 3-Dehydroquinate + NADH + H+ (R01872, EC 1.1.1.282). Catalysed by quinate/shikimate dehydrogenase: ydiB.
- Quinate <=> 3-Dehydroquinate. Quinate + NADP+ <=> 3-Dehydroquinate + NADPH + H+ (R06846, EC 1.1.1.282). Catalysed by quinate/shikimate dehydrogenase: ydiB.

## Modules complete in this genome
- Shikimate pathway, phosphoenolpyruvate + erythrose-4P => chorismate (M00022)
- Tryptophan biosynthesis, chorismate => tryptophan (M00023)
- Phenylalanine biosynthesis, chorismate => phenylpyruvate => phenylalanine (M00024)
- Tyrosine biosynthesis, chorismate => HPP => tyrosine (M00025)
